One subsystem of BiGGr 562_63882, a genome-scale metabolic model of Escherichia coli (genome 562.63882): 145 reactions and 123 genes.
The model file names no subsystems; reactions are grouped by the subsystem or pathway that their identifiers have in BiGG, VMH, KEGG or MetaCyc, so a group may be only a fragment of its pathway.

1. 3,4-Dihydroxy-2-butanone-4-phosphate synthase, EC 4.1.99.12
   D-ribulose 5-phosphate(2-) -> (2S)-2-hydroxy-3-oxobutyl phosphate(2-) + formate + hydron  (cytosol)
   Genes: FNNBMCIH_03191

2. 5-amino-6-(5-phosphoribosylamino)uracil reductase, EC 1.1.1.193
   5-amino-6-(5-phospho-D-ribosylamino)uracil(2-) + hydron + NADPH(4-) -> 5-amino-6-(5-phosphoribitylamino)uracil(2-) + NADP(3-)  (cytosol)
   Genes: FNNBMCIH_00417

3. pyrimidine phosphatase, EC 3.1.3.-, 3.1.3.104
   5-amino-6-(5-phosphoribitylamino)uracil(2-) + H2O -> 5-amino-6-(D-ribitylamino)uracil + phosphate  (cytosol)
   Genes: FNNBMCIH_00874 or FNNBMCIH_04053

4. glutathione oxidoreductase, EC 1.8.1.7
   glutathione disulfide(2-) + hydron + NADPH(4-) <-> 2 glutathionate(1-) + NADP(3-)  (cytosol)
   Genes: FNNBMCIH_03695

5. formaldehyde glutathione ligase (spontaneous), EC 4.4.1.22
   formaldehyde + glutathionate(1-) <-> S-(hydroxymethyl)glutathione(1-)  (cytosol)
   Genes: none (spontaneous)

6. formaldehyde dehydrogenase, EC 1.1.1, 1.1.1.284
   S-(hydroxymethyl)glutathione(1-) + NAD(1-) <-> S-formylglutathionate(1-) + hydron + NADH(2-)  (cytosol)
   Genes: FNNBMCIH_00361

7. S-Formylglutathione hydralase, EC 3.1.2.12
   S-formylglutathionate(1-) + H2O -> formate + glutathionate(1-) + hydron  (cytosol)
   Genes: FNNBMCIH_02198 or FNNBMCIH_00360

8. coproporphyrinogen oxidase (O2 required), EC 1.3.3.3
   coproporphyrinogen III(4-) + 2 hydron + dioxygen -> 2 CO2 + 2 H2O + protoporphyrinogen(2-)  (cytosol)
   Genes: FNNBMCIH_02492

9. protoporphyrinogen oxidase (aerobic), EC 1.3.3.4
   1.5 dioxygen + protoporphyrinogen(2-) -> 3 H2O + protoporphyrinate  (cytosol)
   Genes: FNNBMCIH_04095

10. Ferrochelatase, EC 4.99.1.1
   iron(2+) + protoporphyrinate -> 2 hydron + ferroheme b(2-)  (cytosol)
   Genes: FNNBMCIH_00489 or FNNBMCIH_02487 or FNNBMCIH_01080

11. uroporphyrinogen decarboxylase (uroporphyrinogen III), EC 4.1.1.37
   4 hydron + uroporphyrinogen III(8-) -> 4 CO2 + coproporphyrinogen III(4-)  (cytosol)
   Genes: FNNBMCIH_04281

12. Oxygen Independent coproporphyrinogen-III oxidase, EC 1.3.98.3, 1.3.99.22
   2 (S)-S-adenosyl-L-methionine + coproporphyrinogen III(4-) -> 2 CO2 + 2 5'-deoxyadenosine + 2 L-methionine + protoporphyrinogen(2-)  (cytosol)
   Genes: FNNBMCIH_04110

13. 5'-deoxyadenosine nuclosidase
   5'-deoxyadenosine + H2O -> 5-deoxy-D-ribose + adenine  (cytosol)
   Genes: FNNBMCIH_00189

14. protoporphyrinogen oxidase (anaerobic), EC 1.3.3.4
   3 fumarate(2-) + protoporphyrinogen(2-) -> protoporphyrinate + 3 succinate(2-)  (cytosol)
   Genes: FNNBMCIH_04095

15. thiamine-phosphate diphosphorylase, EC 2.5.1.3
   4-amino-2-methyl-5-diphosphonatooxymethylpyrimidine(3-) + 4-methyl-5-(2-phosphonatooxyethyl)thiazole(2-) + hydron -> diphosphate(3-) + thiamine(1+) monophosphate(2-)  (cytosol)
   Genes: FNNBMCIH_04277

16. (L-seryl)adenylate synthase
   ATP(4-) + hydron + L-serine <-> diphosphate(3-) + L-seryl-AMP  (cytosol)
   Genes: FNNBMCIH_00587

17. enterochelin synthase
   3 2,3-dihydroxybenzoyl 5'-adenylate(1-) + 3 L-seryl-AMP -> 6 adenosine 5'-monophosphate(2-) + enterobactin + 9 hydron  (cytosol)
   Genes: FNNBMCIH_00581

18. phosphopantothenoylcysteine decarboxylase, EC 4.1.1.36
   N-[(R)-4-phosphonatopantothenoyl]-L-cysteinate(3-) + hydron -> CO2 + D-pantetheine 4'-phosphate(2-)  (cytosol)
   Genes: FNNBMCIH_03863

19. pantetheine-phosphate adenylyltransferase, EC 2.7.7.3
   ATP(4-) + hydron + D-pantetheine 4'-phosphate(2-) -> 3'-dephospho-CoA(2-) + diphosphate(3-)  (cytosol)
   Genes: FNNBMCIH_03858

20. dephospho-CoA kinase, EC 2.7.1.24
   ATP(4-) + 3'-dephospho-CoA(2-) -> ADP(3-) + coenzyme A(4-) + hydron  (cytosol)
   Genes: FNNBMCIH_00130

21. ThDP adenylyl transferase, EC 2.7.7
   ADP(3-) + hydron + thiamine(1+) diphosphate(3-) -> adenosine thiamine triphosphate(2-) + phosphate  (cytosol)

22. o-succinylbenzoate-CoA ligase, EC 6.2.1.26
   ATP(4-) + coenzyme A(4-) + 2-succinatobenzoate -> adenosine 5'-monophosphate(2-) + diphosphate(3-) + 4-(2-carboxyphenyl)-4-oxobutanoyl-CoA(5-)  (cytosol)
   Genes: FNNBMCIH_02313

23. 1,4-dihydroxy-2-napthoyl-CoA synthase
   hydron + 4-(2-carboxyphenyl)-4-oxobutanoyl-CoA(5-) -> 1,4-dihydroxy-2-naphthoyl-CoA(4-) + H2O  (cytosol)
   Genes: GAP

24. 1,4-dihydroxy-2-napthoyl-CoA thioesterase
   1,4-dihydroxy-2-naphthoyl-CoA(4-) + H2O -> coenzyme A(4-) + 1,4-dihydroxy-2-naphthoate + hydron  (cytosol)
   Genes: FNNBMCIH_01730

25. 1,4-dihydroxy-2-naphthoate octaprenyltransferase, EC 2.5.1.74
   1,4-dihydroxy-2-naphthoate + hydron + all-trans-octaprenyl diphosphate(3-) -> 2-demethylmenaquinol-8 + CO2 + diphosphate(3-)  (cytosol)
   Genes: FNNBMCIH_04207

26. S-adenosylmethione:2-demthylmenaquinole methyltransferase (menaquinone 8), EC 2.1.1.163
   2-demethylmenaquinol-8 + (S)-S-adenosyl-L-methionine -> S-adenosyl-L-homocysteine zwitterion + hydron + menaquinol-8  (cytosol)
   Genes: FNNBMCIH_04075

27. nicotinamide-nucleotide adenylyltransferase, EC 2.7.7.1, 2.7.7.18
   ATP(4-) + hydron + NMN(-) -> NAD(1-) + diphosphate(3-)  (cytosol)
   Genes: FNNBMCIH_00002 or FNNBMCIH_00647

28. NAD kinase, EC 2.7.1.23
   ATP(4-) + NAD(1-) -> ADP(3-) + hydron + NADP(3-)  (cytosol)
   Genes: FNNBMCIH_02706

29. 2,3-dihydro-2,3-dihydroxybenzoate dehydrogenase, EC 1.3.1.28
   2,3-dihydroxy-2,3-dihydrobenzoate + NAD(1-) <-> 2,3-dihydroxybenzoate + hydron + NADH(2-)  (cytosol)
   Genes: FNNBMCIH_00599

30. 2,3-dihydroxybenzoate adenylate synthase, EC 2.7.7.58
   2,3-dihydroxybenzoate + ATP(4-) + hydron -> 2,3-dihydroxybenzoyl 5'-adenylate(1-) + diphosphate(3-)  (cytosol)
   Genes: FNNBMCIH_00597

31. 1-deoxy-D-xylulose 5-phosphate synthase, EC 2.2.1.7
   glyceraldehyde 3-phosphate(2-) + hydron + pyruvate -> CO2 + 1-deoxy-D-xylulose 5-phosphate(2-)  (cytosol)
   Genes: FNNBMCIH_00423

32. 1-deoxy-D-xylulose reductoisomerase, EC 1.1.1.267
   1-deoxy-D-xylulose 5-phosphate(2-) + hydron + NADPH(4-) -> 2-C-methyl-D-erythritol 4-phosphate(2-) + NADP(3-)  (cytosol)
   Genes: FNNBMCIH_00202

33. 2-C-methyl-D-erythritol 4-phosphate cytidylyltransferase, EC 2.7.7.60
   2-C-methyl-D-erythritol 4-phosphate(2-) + CTP(4-) + hydron -> 4-CDP-2-C-methyl-D-erythritol(2-) + diphosphate(3-)  (cytosol)
   Genes: FNNBMCIH_02829

34. 4-(cytidine 5'-diphospho)-2-C-methyl-D-erythritol kinase, EC 2.7.1.148
   4-CDP-2-C-methyl-D-erythritol(2-) + ATP(4-) -> 4-CDP-2-C-methyl-D-erythritol 2-phosphate(4-) + ADP(3-) + hydron  (cytosol)
   Genes: FNNBMCIH_01251

35. 2-C-methyl-D-erythritol 2,4-cyclodiphosphate synthase, EC 4.6.1.12
   4-CDP-2-C-methyl-D-erythritol 2-phosphate(4-) -> 2-C-methyl-D-erythritol 2,4-cyclic diphosphate(2-) + cytidine 5'-monophosphate(2-)  (cytosol)
   Genes: FNNBMCIH_02828

36. nicotinate-nucleotide diphosphorylase (carboxylating), EC 2.4.2.19
   2 hydron + 5-O-phosphonato-alpha-D-ribofuranosyl diphosphate(5-) + quinolinate(2-) -> CO2 + nicotinate D-ribonucleotide(2-) + diphosphate(3-)  (cytosol)
   Genes: FNNBMCIH_00136

37. Nicotinate-nucleotide dimethylbenzimidazole phosphoribosyltransferase, EC 2.4.2.21
   5,6-dimethylbenzimidazole + nicotinate D-ribonucleotide(2-) -> alpha-ribazole 5'-phosphate(2-) + hydron + nicotinate  (cytosol)
   Genes: FNNBMCIH_05078

38. alpha-ribazole 5-phosphate phosphatase, EC 3.1.3.73
   alpha-ribazole 5'-phosphate(2-) + H2O -> phosphate + alpha-ribazole  (cytosol)
   Genes: FNNBMCIH_00646

39. Adenosylcobalamin 5'-phosphate synthase, EC 2.7.8.26
   adenosylcobinamide guanosyl diphosphate(1-) + alpha-ribazole -> cobamamide + guanosine 5'-monophosphate(2-) + hydron  (cytosol)
   Genes: FNNBMCIH_05077

40. cob(I)alamin adenosyltransferase, EC 2.5.1.17
   ATP(4-) + cob(I)alamin(1-) + hydron <-> cobamamide + triphosphate(4-)  (cytosol)
   Genes: FNNBMCIH_01325

41. Cobinamide adenyltransferase, EC 2.5.1.17
   ATP(4-) + cobinamide + hydron <-> adenosylcobinamide + triphosphate(4-)  (cytosol)
   Genes: FNNBMCIH_01325

42. Adenosyl cobinamide kinase, EC 2.7.1.156
   adenosylcobinamide + ATP(4-) -> adenosylcobinamide phosphate(1-) + ADP(3-) + hydron  (cytosol)
   Genes: FNNBMCIH_05076

43. Adenosyl cobinamide phosphate guanyltransferase, EC 2.7.7.62
   adenosylcobinamide phosphate(1-) + GTP(4-) + hydron -> adenosylcobinamide guanosyl diphosphate(1-) + diphosphate(3-)  (cytosol)
   Genes: FNNBMCIH_05076

44. Octaprenyl-hydroxybenzoate decarboxylase, EC 4.1.1.98
   4-hydroxy-3-octaprenylbenzoate + hydron -> 2-octaprenylphenol + CO2  (cytosol)
   Genes: FNNBMCIH_02368

45. 2-Octaprenylphenol hydroxylase (anaerobic)
   2-octaprenylphenol + 2 ATP(4-) + 3 H2O + NAD(1-) -> 3-(all-trans-octaprenyl)benzene-1,2-diol + 2 ADP(3-) + 3 hydron + NADH(2-) + 2 phosphate  (cytosol)

46. 2-octaprenyl-6-hydroxyphenol methylase, EC 2.1.1.222
   3-(all-trans-octaprenyl)benzene-1,2-diol + (S)-S-adenosyl-L-methionine -> 2-methoxy-6-(all-trans-octaprenyl)phenol + S-adenosyl-L-homocysteine zwitterion + hydron  (cytosol)
   Genes: FNNBMCIH_02284

47. 2-octaprenyl-6-methoxyphenol hydroxylase (NADPH)
   2-methoxy-6-(all-trans-octaprenyl)phenol + hydron + NADPH(4-) + dioxygen -> 6-methoxy-2-octaprenylhydroquinone + H2O + NADP(3-)  (cytosol)
   Genes: FNNBMCIH_03011

48. 2-Octaprenyl-6-methoxy-benzoquinol methylase, EC 2.1.1.201
   6-methoxy-2-octaprenylhydroquinone + (S)-S-adenosyl-L-methionine -> 5-methoxy-2-methyl-3-octaprenylhydroquinone + S-adenosyl-L-homocysteine zwitterion + hydron  (cytosol)
   Genes: FNNBMCIH_04075

49. 2-Octaprenyl-3-methyl-6-methoxy-1,4-benzoquinol hydroxylase (anaerobic)
   5-methoxy-2-methyl-3-octaprenylhydroquinone + 2 ATP(4-) + 3 H2O + NAD(1-) -> 3-demethylubiquinol-8 + 2 ADP(3-) + 3 hydron + NADH(2-) + 2 phosphate  (cytosol)

50. 3-Dimethylubiquinonol 3-methyltransferase, EC 2.1.1.64
   3-demethylubiquinol-8 + (S)-S-adenosyl-L-methionine -> S-adenosyl-L-homocysteine zwitterion + hydron + ubiquinol-8  (cytosol)
   Genes: FNNBMCIH_02284

51. 1-hydroxy-2-methyl-2-(E)-butenyl 4-diphosphate reductase (dmpp), EC 1.17.1.2
   (2E)-4-hydroxy-3-methylbut-2-enyl diphosphate(3-) + hydron + NADH(2-) -> prenyl diphosphate(3-) + H2O + NAD(1-)  (cytosol)
   Genes: FNNBMCIH_00047

52. dimethylallyltranstransferase, EC 2.5.1.1
   prenyl diphosphate(3-) + isopentenyl diphosphate(3-) -> geranyl diphosphate(3-) + diphosphate(3-)  (cytosol)
   Genes: FNNBMCIH_00424

53. geranyltranstransferase, EC 2.5.1.10
   geranyl diphosphate(3-) + isopentenyl diphosphate(3-) -> 2-trans,6-trans-farnesyl diphosphate(3-) + diphosphate(3-)  (cytosol)
   Genes: FNNBMCIH_00424

54. Undecaprenyl diphosphate synthase, EC 2.5.1, 2.5.1.31, 2.5.1.
   2-trans,6-trans-farnesyl diphosphate(3-) + 8 isopentenyl diphosphate(3-) -> 8 diphosphate(3-) + ditrans,polycis-undecaprenyl diphosphate(3-)  (cytosol)
   Genes: FNNBMCIH_00203

55. Octaprenyl pyrophosphate synthase, EC 2.5.1.90
   2-trans,6-trans-farnesyl diphosphate(3-) + 5 isopentenyl diphosphate(3-) -> all-trans-octaprenyl diphosphate(3-) + 5 diphosphate(3-)  (cytosol)
   Genes: FNNBMCIH_03357

56. Hydroxybenzoate octaprenyltransferase, EC 2.5.1.39
   4-hydroxybenzoate + all-trans-octaprenyl diphosphate(3-) -> 4-hydroxy-3-octaprenylbenzoate + diphosphate(3-)  (cytosol)
   Genes: FNNBMCIH_04320

57. isopentenyl-diphosphate D-isomerase, EC 5.3.3.2
   isopentenyl diphosphate(3-) <-> prenyl diphosphate(3-)  (cytosol)
   Genes: FNNBMCIH_02989

58. NAD nucleosidase, EC 3.2.2.5, 3.2.2.6, 3.5.1.-
   H2O + NAD(1-) -> ADP-D-ribose(2-) + hydron + nicotinamide  (cytosol)

59. 1-hydroxy-2-methyl-2-(E)-butenyl 4-diphosphate reductase (ipdp), EC 1.17.1.2
   (2E)-4-hydroxy-3-methylbut-2-enyl diphosphate(3-) + hydron + NADH(2-) -> H2O + isopentenyl diphosphate(3-) + NAD(1-)  (cytosol)
   Genes: FNNBMCIH_00047

60. Pyridoxine 5'-phosphate synthase
   1-deoxy-D-xylulose 5-phosphate(2-) + NAD(1-) + 4-(phosphonatooxy)-L-threonine(2-) -> CO2 + 2 H2O + hydron + NADH(2-) + pyridoxine 5'-phosphate(2-) + phosphate  (cytosol)
   Genes: FNNBMCIH_02653 and FNNBMCIH_00078

61. diaminohydroxyphosphoribosylaminopryrimidine deaminase (25drapp), EC 3.5.4.26
   2,5-diamino-6-(1-D-ribosylamino)pyrimidin-4(3H)-one 5'-phosphate(2-) + H2O + hydron -> 5-amino-6-(5-phospho-D-ribosylamino)uracil(2-) + ammonium  (cytosol)
   Genes: FNNBMCIH_00417

62. aspartate 1-decarboxylase, EC 4.1.1.11, 4.1.1.15
   L-aspartate(1-) + hydron -> beta-alanine + CO2  (cytosol)
   Genes: FNNBMCIH_00158

63. pantothenate synthase, EC 6.3.2.1
   beta-alanine + ATP(4-) + (R)-pantoate -> adenosine 5'-monophosphate(2-) + hydron + (R)-pantothenate + diphosphate(3-)  (cytosol)
   Genes: FNNBMCIH_00160

64. Biotin sulfoxide reductase, EC 1.-.-.-
   biotinate sulfoxide(1-) + hydron + NADPH(4-) -> biotinate + H2O + NADP(3-)  (cytosol)
   Genes: FNNBMCIH_03768

65. NADP phosphatase, EC 3.1.3.-, 3.1.3.1, 3.1.3.2
   H2O + NADP(3-) -> NAD(1-) + phosphate  (cytosol)

66. Erythrose 4-phosphate dehydrogenase, EC 1.2.1.72
   D-erythrose 4-phosphate(2-) + H2O + NAD(1-) <-> 4-O-phosphonato-D-erythronate(3-) + 2 hydron + NADH(2-)  (cytosol)
   Genes: FNNBMCIH_03034 or FNNBMCIH_01829 or FNNBMCIH_01458

67. Erythronate 4-phosphate (4per) dehydrogenase, EC 1.1.1.290
   4-O-phosphonato-D-erythronate(3-) + NAD(1-) <-> hydron + NADH(2-) + (R)-3-hydroxy-2-oxo-4-(phosphonatoooxy)butanoate  (cytosol)
   Genes: FNNBMCIH_02378

68. Biotin sulfoxide reductase
   biotinate sulfoxide(1-) + hydron + NADH(2-) -> biotinate + H2O + NAD(1-)  (cytosol)
   Genes: FNNBMCIH_03768

69. pyridoxine 5'-phosphate oxidase (anaerboic
   NAD(1-) + pyridoxine 5'-phosphate(2-) -> hydron + NADH(2-) + pyridoxal 5'-phosphate(2-)  (cytosol)

70. flavin reductase, EC 1.5.1.30, 1.5.1.41
   hydron + NADPH(4-) + riboflavin -> NADP(3-) + 1,5-dihydroriboflavin  (cytosol)
   Genes: FNNBMCIH_04085

71. dihydrofolate reductase, EC 1.5.1.3
   dihydrofolate(2-) + hydron + NADPH(4-) <-> NADP(3-) + (6S)-5,6,7,8-tetrahydrofolate(2-)  (cytosol)
   Genes: FNNBMCIH_01638 or FNNBMCIH_00074

72. 2-dehydropantoate 2-reductase, EC 1.1.1.169
   2-dehydropantoate + hydron + NADPH(4-) -> NADP(3-) + (R)-pantoate  (cytosol)
   Genes: FNNBMCIH_00428 or FNNBMCIH_04014

73. flavin reductase (NAD), EC 1.5.1.36, 1.5.1.41
   hydron + NADH(2-) + riboflavin -> NAD(1-) + 1,5-dihydroriboflavin  (cytosol)
   Genes: FNNBMCIH_04085

74. 7-cyano-7-deazaguanine reductase, EC 1.7.1.13
   3 hydron + 2 NADPH(4-) + 7-cyano-7-deazaguanine -> 2 NADP(3-) + 7-ammoniomethyl-7-deazaguanine  (cytosol)
   Genes: FNNBMCIH_04457

75. 7-deaza-7-carboxyguanine synthase, EC 4.3.99.3
   5,6,7,8-tetrahydropterin-6-carboxylate + hydron -> 7-carboxylato-7-deazaguanine + ammonium  (cytosol)

76. 7-cyano-7-carbaguanine synthase, EC 6.3.4.20
   ATP(4-) + 7-carboxylato-7-deazaguanine + ammonium -> ADP(3-) + H2O + hydron + phosphate + 7-cyano-7-deazaguanine  (cytosol)
   Genes: FNNBMCIH_00449

77. Dihydromonapterin reductase
   7,8-dihydromonapterin + hydron + NADPH(4-) -> NADP(3-) + tetrahydromonapterin  (cytosol)
   Genes: FNNBMCIH_01638

78. 2-succinyl-5-enolpyruvyl-6-hydroxy-3-cyclohexene-1-carboxylate synthase, EC 2.2.1.9
   2-oxoglutarate(2-) + hydron + isochorismate(2-) -> (1R,2S,5S,6S)-2-(3-carboxylatopropanoyl)-5-[(1-carboxylatovinyl)oxy]-6-hydroxycyclohex-3-ene-1-carboxylate + CO2  (cytosol)
   Genes: GAP

79. 2-succinyl-6-hydroxy-2,4-cyclohexadiene 1-carboxylate synthase, EC 4.2.99.20
   (1R,2S,5S,6S)-2-(3-carboxylatopropanoyl)-5-[(1-carboxylatovinyl)oxy]-6-hydroxycyclohex-3-ene-1-carboxylate -> (1R,6R)-2-(3-carboxylatopropanoyl)-6-hydroxycyclohexa-2,4-diene-1-carboxylate + pyruvate  (cytosol)
   Genes: GAP

80. O-succinylbenzoate-CoA synthase, EC 4.2.1.113
   (1R,6R)-2-(3-carboxylatopropanoyl)-6-hydroxycyclohexa-2,4-diene-1-carboxylate -> H2O + 2-succinatobenzoate  (cytosol)
   Genes: GAP

81. 2-Octaprenyl-3-methyl-6-methoxy-1,4-benzoquinol hydroxylase (NADPHl)
   5-methoxy-2-methyl-3-octaprenylhydroquinone + hydron + NADPH(4-) + dioxygen -> 3-demethylubiquinol-8 + H2O + NADP(3-)  (cytosol)
   Genes: GAP

82. 2-Octaprenylphenol hydroxylase (NADPH)
   2-octaprenylphenol + hydron + NADPH(4-) + dioxygen -> 3-(all-trans-octaprenyl)benzene-1,2-diol + H2O + NADP(3-)  (cytosol)
   Genes: GAP

83. alanine transaminase
   L-alanine + pyridoxal 5'-phosphate(2-) -> pyridoxamine 5'-phosphate(1-) + pyruvate  (cytosol)
   Genes: FNNBMCIH_00904 or FNNBMCIH_02635

84. pyridoxamine 5'-phosphate oxidase, EC 1.4.3.5
   H2O + dioxygen + pyridoxamine 5'-phosphate(1-) -> hydrogen peroxide + ammonium + pyridoxal 5'-phosphate(2-)  (cytosol)
   Genes: FNNBMCIH_01676

85. D-alanine transaminase
   D-alanine + pyridoxal 5'-phosphate(2-) -> pyridoxamine 5'-phosphate(1-) + pyruvate  (cytosol)
   Genes: FNNBMCIH_02635 or FNNBMCIH_00904

86. hypothetical enyme, EC 3.1.3.74
   H2O + pyridoxamine 5'-phosphate(1-) -> phosphate + pyridoxaminium(1+)  (cytosol)

87. Pyridoxal 5-phosphate phosphatase, EC 3.1.3.74
   H2O + pyridoxal 5'-phosphate(2-) -> phosphate + pyridoxal  (cytosol)
   Genes: FNNBMCIH_00451 or FNNBMCIH_04068 or FNNBMCIH_00782 or FNNBMCIH_00681

88. O-Phospho-4-hydroxy-L-threonine:2-oxoglutarate aminotransferase, EC 2.6.1.52
   L-glutamate(1-) + (R)-3-hydroxy-2-oxo-4-(phosphonatoooxy)butanoate <-> 2-oxoglutarate(2-) + 4-(phosphonatooxy)-L-threonine(2-)  (cytosol)
   Genes: FNNBMCIH_00945

89. pantothenate kinase, EC 2.7.1.33
   ATP(4-) + (R)-pantothenate -> (R)-4'-phosphonatopantothenate(3-) + ADP(3-) + hydron  (cytosol)
   Genes: FNNBMCIH_04255

90. Pyridoxine 5-phosphate phosphatase, EC 3.1.3.74
   H2O + pyridoxine 5'-phosphate(2-) -> phosphate + pyridoxine  (cytosol)
   Genes: FNNBMCIH_00782

91. pyridoxine kinase, EC 2.7.1.35
   ATP(4-) + pyridoxine -> ADP(3-) + hydron + pyridoxine 5'-phosphate(2-)  (cytosol)
   Genes: FNNBMCIH_02469

92. pyridoxine 5'-phosphate oxidase, EC 1.4.3.5
   dioxygen + pyridoxine 5'-phosphate(2-) -> hydrogen peroxide + pyridoxal 5'-phosphate(2-)  (cytosol)
   Genes: FNNBMCIH_01676

93. nicotinamidase, EC 3.5.1.19
   H2O + nicotinamide -> nicotinate + ammonium  (cytosol)
   Genes: FNNBMCIH_01818

94. nicotinic acid mononucleotide pyrophosphorylase, EC 6.3.4.21
   ATP(4-) + H2O + nicotinate + 5-O-phosphonato-alpha-D-ribofuranosyl diphosphate(5-) -> ADP(3-) + nicotinate D-ribonucleotide(2-) + phosphate + diphosphate(3-)  (cytosol)
   Genes: FNNBMCIH_00971

95. thiazole phosphate synthesis
   ATP(4-) + L-cysteine zwitterion + 1-deoxy-D-xylulose 5-phosphate(2-) + L-tyrosine -> p-hydroxybenzyl alcohol + 4-methyl-5-(2-phosphonatooxyethyl)thiazole(2-) + L-alanine + adenosine 5'-monophosphate(2-) + CO2 + H2O + hydron + diphosphate(3-)  (cytosol)
   Genes: FNNBMCIH_03265

96. triphosphoribosyl-dephospho-CoA synthase, EC 2.4.2.52
   ATP(4-) + 3'-dephospho-CoA(2-) -> 2'-(5-triphosphoribosyl)-3'-dephospho-CoA(6-) + adenine  (cytosol)
   Genes: FNNBMCIH_00622

97. thiamine-phosphate kinase, EC 2.7.4.16
   ATP(4-) + thiamine(1+) monophosphate(2-) -> ADP(3-) + thiamine(1+) diphosphate(3-)  (cytosol)
   Genes: FNNBMCIH_00420

98. thiamin pyrophosphatase, EC 3.6.1, 3.6.1.-, 3.6.1.15
   H2O + thiamine(1+) diphosphate(3-) -> hydron + phosphate + thiamine(1+) monophosphate(2-)  (cytosol)
   Genes: FNNBMCIH_01191

99. riboflavin synthase, EC 2.5.1.9
   2 6,7-dimethyl-8-(1-D-ribityl)lumazine -> 5-amino-6-(D-ribitylamino)uracil + riboflavin  (cytosol)
   Genes: FNNBMCIH_01705

100. hydroxymethylpyrimidine kinase (ATP), EC 2.7.1.49
   4-amino-5-hydroxymethyl-2-methylpyrimidine + ATP(4-) -> 4-amino-2-methyl-5-phosphonatooxymethylpyrimidine(2-) + ADP(3-) + hydron  (cytosol)
   Genes: FNNBMCIH_02149 or FNNBMCIH_02469

101. phosphomethylpyrimidine kinase, EC 2.7.4.7
   4-amino-2-methyl-5-phosphonatooxymethylpyrimidine(2-) + ATP(4-) -> 4-amino-2-methyl-5-diphosphonatooxymethylpyrimidine(3-) + ADP(3-)  (cytosol)
   Genes: FNNBMCIH_02149

102. 2-Methyl-4-amino-5-hydroxymethylpyrimidine diphosphatase
   4-amino-2-methyl-5-diphosphonatooxymethylpyrimidine(3-) + H2O -> 4-amino-2-methyl-5-phosphonatooxymethylpyrimidine(2-) + hydron + phosphate  (cytosol)
   Genes: FNNBMCIH_00451 or FNNBMCIH_01191

103. isochorismate synthase, EC 5.4.4.2
   chorismate(2-) <-> isochorismate(2-)  (cytosol)
   Genes: FNNBMCIH_02318

104. isochorismatase, EC 3.3.2.1
   H2O + isochorismate(2-) -> 2,3-dihydroxy-2,3-dihydrobenzoate + pyruvate  (cytosol)
   Genes: FNNBMCIH_00598

105. glutamate-1-semialdehyde aminotransferase, EC 5.4.3.8
   (S)-4-amino-5-oxopentanoic acid <-> 5-aminolevulinic acid  (cytosol)
   Genes: FNNBMCIH_00184

106. porphobilinogen synthase, EC 4.2.1.24
   2 5-aminolevulinic acid -> 2 H2O + hydron + porphobilinogen(1-)  (cytosol)
   Genes: FNNBMCIH_00372

107. hydroxymethylbilane synthase, EC 2.5.1.61, 4.3.1.8
   H2O + 4 porphobilinogen(1-) -> preuroporphyrinogen(8-) + 4 ammonium  (cytosol)
   Genes: GAP

108. uroporphyrinogen-III synthase, EC 4.2.1.75
   preuroporphyrinogen(8-) -> H2O + uroporphyrinogen III(8-)  (cytosol)
   Genes: FNNBMCIH_04045

109. uroporphyrinogen methyltransferase, EC 2.1.1.107
   2 (S)-S-adenosyl-L-methionine + uroporphyrinogen III(8-) -> 2 S-adenosyl-L-homocysteine zwitterion + precorrin-2(7-) + hydron  (cytosol)
   Genes: FNNBMCIH_03557

110. 4-amino-4-deoxychorismate synthase, EC 2.6.1.85
   chorismate(2-) + L-glutamine -> 4-amino-4-deoxychorismate(1-) + L-glutamate(1-)  (cytosol)
   Genes: FNNBMCIH_01861 and FNNBMCIH_03548

111. 4-aminobenzoate synthase, EC 4.1.3.38
   4-amino-4-deoxychorismate(1-) -> 4-aminobenzoate + hydron + pyruvate  (cytosol)
   Genes: FNNBMCIH_01155 or FNNBMCIH_04319

112. dihydropteroate synthase, EC 2.5.1.15
   4-aminobenzoate + (2-amino-4-hydroxy-7,8-dihydropteridin-6-yl)methyl diphosphate(3-) -> 7,8-dihydropteroate + diphosphate(3-)  (cytosol)
   Genes: FNNBMCIH_03347

113. dihydrofolate synthase, EC 6.3.2.12, 6.3.2.17
   ATP(4-) + 7,8-dihydropteroate + L-glutamate(1-) -> ADP(3-) + dihydrofolate(2-) + hydron + phosphate  (cytosol)
   Genes: FNNBMCIH_02372

114. p-aminobenzoyl-glutamate hydrolase
   N-(4-aminobenzoyl)-L-glutamate + H2O <-> 4-aminobenzoate + L-glutamate(1-)  (cytosol)
   Genes: FNNBMCIH_01407 and FNNBMCIH_01408

115. gamma-glutamylcysteine synthetase, EC 6.3.2.2
   ATP(4-) + L-cysteine zwitterion + L-glutamate(1-) -> ADP(3-) + L-gamma-glutamyl-L-cysteinate(1-) + hydron + phosphate  (cytosol)
   Genes: FNNBMCIH_02754

116. glutathione synthetase, EC 6.3.2.3
   ATP(4-) + L-gamma-glutamyl-L-cysteinate(1-) + glycine -> ADP(3-) + glutathionate(1-) + hydron + phosphate  (cytosol)
   Genes: FNNBMCIH_03062

117. nicotinamide-nucleotide amidase, EC 3.5.1.42
   H2O + NMN(-) -> ammonium + nicotinate D-ribonucleotide(2-)  (cytosol)
   Genes: FNNBMCIH_02767

118. NAD synthase (nh3), EC 6.3.1.5, 6.3.5.1
   ATP(4-) + deamido-NAD(2-) + ammonium -> adenosine 5'-monophosphate(2-) + hydron + NAD(1-) + diphosphate(3-)  (cytosol)
   Genes: FNNBMCIH_01789

119. 1-Deoxy-D-xylulose kinase, EC 2.7.1
   ATP(4-) + 1-deoxy-D-xylulose -> ADP(3-) + 1-deoxy-D-xylulose 5-phosphate(2-) + hydron  (cytosol)
   Genes: FNNBMCIH_03786

120. 3-methyl-2-oxobutanoate hydroxymethyltransferase, EC 2.1.2.11
   3-methyl-2-oxobutanoate + H2O + (6R)-5,10-methylenetetrahydrofolate(2-) -> 2-dehydropantoate + (6S)-5,6,7,8-tetrahydrofolate(2-)  (cytosol)
   Genes: FNNBMCIH_00161

121. thiamine kinase, EC 2.7.1.89
   ATP(4-) + thiamine(1+) -> ADP(3-) + hydron + thiamine(1+) monophosphate(2-)  (cytosol)
   Genes: FNNBMCIH_01165

122. Chorismate pyruvate lyase, EC 4.1.3.40
   chorismate(2-) -> 4-hydroxybenzoate + pyruvate  (cytosol)
   Genes: FNNBMCIH_04319 or FNNBMCIH_01155

123. L-aspartate oxidase
   L-aspartate(1-) + ubiquinone-8 -> hydron + iminoaspartate + ubiquinol-8  (cytosol)
   Genes: FNNBMCIH_02664

124. quinolinate synthase, EC 2.5.1.72
   glycerone phosphate(2-) + iminoaspartate -> 2 H2O + phosphate + quinolinate(2-)  (cytosol)
   Genes: FNNBMCIH_00765

125. L-aspartate oxidase, EC 1.5.99
   L-aspartate(1-) + fumarate(2-) -> hydron + iminoaspartate + succinate(2-)  (cytosol)
   Genes: FNNBMCIH_02664

126. L-aspartate oxidase
   L-aspartate(1-) + menaquinone-8 -> hydron + iminoaspartate + menaquinol-8  (cytosol)
   Genes: FNNBMCIH_02664

127. L-aspartate oxidase, EC 1.4.3.16
   L-aspartate(1-) + dioxygen -> hydrogen peroxide + hydron + iminoaspartate  (cytosol)
   Genes: FNNBMCIH_02664

128. 2,3-dihydroxybenzoylserine hydrolase
   N-(2,3-dihydroxybenzoyl)-L-serinate + H2O -> 2,3-dihydroxybenzoate + L-serine  (cytosol)

129. NMN nucleosidase, EC 3.2.2.14
   H2O + NMN(-) -> hydron + nicotinamide + D-ribofuranose 5-phosphate(2-)  (cytosol)

130. glutathione hydralase (periplasmic), EC 3.4.19, 3.4.19.13
   glutathionate(1-) + H2O -> L-cysteinylglycine zwitterion + L-glutamate(1-)  (periplasm)
   Genes: FNNBMCIH_03635

131. Malonyl-CoA methyltransferase
   (S)-S-adenosyl-L-methionine + malonyl-CoA(5-) -> S-adenosyl-L-homocysteine zwitterion + malonyl-CoA methyl ester(4-)  (cytosol)
   Genes: FNNBMCIH_00796

132. carboxy-S-adenosyl-L-methionine synthase
   (S)-S-adenosyl-L-methionine + prephenate(2-) -> S-adenosyl-S-carboxymethyl-L-homocysteine dizwitterion + H2O + keto-phenylpyruvate  (cytosol)
   Genes: FNNBMCIH_01926

133. adenosylmethionine-8-amino-7-oxononanoate transaminase, EC 2.6.1.62
   (8S)-8-amino-7-oxononanoic acid zwitterion + (S)-S-adenosyl-L-methionine <-> S-adenosyl-4-methylthio-2-oxobutanoate + (7R,8S)-7,8-diammoniononanoate  (cytosol)
   Genes: FNNBMCIH_00790

134. dethiobiotin synthase, EC 6.3.3.3
   ATP(4-) + CO2 + (7R,8S)-7,8-diammoniononanoate -> ADP(3-) + (4R,5S)-dethiobiotin(1-) + 3 hydron + phosphate  (cytosol)
   Genes: FNNBMCIH_00797

135. tyrosine lyase, EC 4.1.99.19
   (S)-S-adenosyl-L-methionine + NADPH(4-) + L-tyrosine -> p-cresol + 5'-deoxyadenosine + dehydroglycinate + hydron + L-methionine + NADP(3-)  (cytosol)
   Genes: FNNBMCIH_04274

136. 4-Hydroxy-L-threonine kinase, EC 2.7.1
   4-hydroxy-L-threonine + ATP(4-) -> ADP(3-) + hydron + 4-(phosphonatooxy)-L-threonine(2-)  (cytosol)
   Genes: GAP

137. GTP cyclohydrolase II (25drapp), EC 3.5.4.25
   GTP(4-) + 3 H2O -> 2,5-diamino-6-(1-D-ribosylamino)pyrimidin-4(3H)-one 5'-phosphate(2-) + formate + 2 hydron + diphosphate(3-)  (cytosol)
   Genes: FNNBMCIH_01336

138. GTP diphosphokinase, EC 2.7.6.5
   ATP(4-) + GTP(4-) -> adenosine 5'-monophosphate(2-) + guanosine 3'-diphosphate 5'-triphosphate(7-) + hydron  (cytosol)
   Genes: FNNBMCIH_02865

139. guanosine 3'-diphosphate 5'-triphosphate 3'-diphosphatase, EC 3.1.7.2
   guanosine 3'-diphosphate 5'-triphosphate(7-) + H2O -> GTP(4-) + diphosphate(3-)  (cytosol)
   Genes: FNNBMCIH_03874

140. GTP cyclohydrolase I, EC 3.5.4.16
   GTP(4-) + H2O -> 7,8-dihydroneopterin 3'-triphosphate(4-) + formate + hydron  (cytosol)
   Genes: FNNBMCIH_02197

141. Dihydroneopterin triphosphate pyrophosphatase, EC 3.6.1.67
   7,8-dihydroneopterin 3'-triphosphate(4-) + H2O -> 7,8-dihydroneopterin 3'-phosphate(2-) + hydron + diphosphate(3-)  (cytosol)
   Genes: FNNBMCIH_01921 or FNNBMCIH_00127

142. dihydroneopterin triphosphate 2'-epimerase, EC 5.1.99.
   7,8-dihydroneopterin 3'-triphosphate(4-) <-> 7,8-dihydromonapterin 3-triphosphate(4-)  (cytosol)
   Genes: FNNBMCIH_02360

143. 6-carboxy-5,6,7,8-tetrahydropterin synthase, EC 4.1.2.50
   7,8-dihydroneopterin 3'-triphosphate(4-) + H2O -> acetaldehyde + 5,6,7,8-tetrahydropterin-6-carboxylate + hydron + triphosphate(4-)  (cytosol)
   Genes: FNNBMCIH_02843

144. guanosine-3',5'-bis(diphosphate) 3'-diphosphatase, EC 3.1.7.2
   H2O + guanosine 3',5'-bis(diphosphate)(6-) -> GDP(3-) + diphosphate(3-)  (cytosol)
   Genes: FNNBMCIH_03874

145. GDP diphosphokinase, EC 2.7.6.5
   ATP(4-) + GDP(3-) -> adenosine 5'-monophosphate(2-) + hydron + guanosine 3',5'-bis(diphosphate)(6-)  (cytosol)
   Genes: FNNBMCIH_02865 or FNNBMCIH_03874

Subsystem: Cofactor and Prosthetic Group Biosynthesis